The Consensus Genome-Scale Metabolic Model of Yeast (hongzhonglu/digital_cell_course), a genome-scale metabolic model of Saccharomyces cerevisiae S288C: subsystems with one or two reactions

Biotin metabolism
1. 8-amino-7-oxononanoate synthase
   H+ + L-alanine + pimeloyl-CoA -> 8-amino-7-oxononanoate + CO2 + CoA  (cytoplasm)
   Evidence: PMID 16269718
   Note: model.S(601,77) curated (PR #222)
2. biotin-[acetyl-CoA-carboxylase] ligase, EC 6.3.4.-, 6.3.4.10, 6.3.4.11, 6.3.4.15, 6.3.4.9
   ATP + biotin + H+ -> biotinyl-5'-AMP + diphosphate  (cytoplasm)
   Genes: BPL1 [YDL141W]
   Evidence: PMID 9688262

Glycosylphosphatidylinositol (gpi)-anchor biosynthesis
1. GPI-anchor assembly, step 2, EC 3.5.1.89
   6-(N-acetyl-alpha-D-glucosaminyl)-1-phosphatidyl-1D-myo-inositol + H2O <-> 6-(alpha-D-glucosaminyl)-1-phosphatidyl-1D-myo-inositol + acetate + H+  (endoplasmic reticulum)
   Genes: GPI12 [YMR281W]
   Evidence: PMID 10085243
   Note: alternative MetaNetX ID MNXR95258 (PR #220) | KEGG ID curated (PR #220)
2. acylation of GPI inositol at 2 position, GPI-anchor assembly, step 3, EC 2.3.-.-
   6-(alpha-D-glucosaminyl)-1-phosphatidyl-1D-myo-inositol + palmitoyl-CoA <-> 6-(alpha-D-glucosaminyl)-O-acyl-1-phosphatidyl-1D-myo-inositol + CoA  (endoplasmic reticulum)
   Genes: GWT1 [YJL091C]
   Evidence: PMID 12714589

Cellular response to anaerobic conditions
1. soluble fumarate reductase, EC 1.3.1.6
   FADH2 + fumarate <-> FAD + H+ + succinate  (cytoplasm)
   Genes: FRD1 [YEL047C]
   Evidence: PMID 22672422
   Note: model.S(601,351) curated (PR #222)
2. fumarate reductase (FMN), EC 1.3.1.6
   FMNH2 + fumarate <-> FMN + H+ + succinate  (cytoplasm)
   Genes: FRD1 [YEL047C]
   Evidence: PMID 22672422, 12393208
   Note: MetaNetX ID curated (PR #220) | alternative MetaNetX ID MNXR99636 (PR #220) | model.S(601,767) curated (PR #222)

Propanoate metabolism
1. methylglyoxal synthase
   dihydroxyacetone phosphate -> methylglyoxal + phosphate  (cytoplasm)

Superoxide metabolism
1. superoxide:superoxide oxidoreductase, EC 1.15.1.1
   2 H+ + 2 superoxide -> hydrogen peroxide + oxygen  (mitochondrion)
   Genes: SOD2 [YHR008C]
   Note: added after new annotation (PR #142) | rxnDirection curated (PR #227)
2. superoxide:superoxide oxidoreductase, EC 1.15.1.1
   2 H+ + 2 superoxide -> hydrogen peroxide + oxygen  (cytoplasm)
   Genes: SOD1 [YJR104C]
   Note: added after new annotation (PR #142) | rxnDirection curated (PR #227)

Ascorbate and aldarate metabolism
1. D-Glucuronolactone:NAD+ oxidoreductase, EC 1.2.1.3
   2 H2O + NAD + D-Glucuronolactone -> 3 H+ + NADH + D-Glucarate  (cytoplasm)
   Genes: HFD1 [YMR110C]
   Note: added after new annotation (PR #142) | rxnDirection curated (PR #227)
2. 4-Trimethylammoniobutanal:NAD+ 1-oxidoreductase; 4-Trimethylammoniobutanal:NAD+ oxidoreductase, EC 1.2.1.3
   H2O + NAD + 4-Trimethylammoniobutanal <-> 2 H+ + NADH + 4-Trimethylammoniobutanoate  (cytoplasm)
   Genes: HFD1 [YMR110C]
   Note: added after new annotation (PR #142) | model.S(601,3658) curated (PR #222)

Insect hormone biosynthesis
1. farnesal:NAD+ oxidoreductase, EC 1.2.1.3
   H2O + NAD + 2-trans,6-trans-Farnesal <-> 2 H+ + NADH + Farnesoic acid  (cytoplasm)
   Genes: HFD1 [YMR110C]
   Note: added after new annotation (PR #142) | model.S(601,3668) curated (PR #222)

Taurine and hypotaurine metabolism
1. alkaline phosphatase, EC 3.1.3.-
   H2O + cysteamine S-phosphate -> phosphate + cysteamine  (cytoplasm)
   Note: added after the Biolog update (PR #149); rhea:37251;cysteamine S-phosphate_P Source
2. Cysteamine:oxygen oxidoreductase, EC 1.13.11.19
   oxygen + cysteamine -> H+ + hypotaurine  (cytoplasm)
   Note: added after the Biolog update (PR #149); rhea:14409;cysteamine S-phosphate_P Source